Cardiolipin Biosynthesis CL(i-12:0/i-24:0/i-13:0/i-21:0) (SMP0054755, PW055663)

Organism: Homo sapiens
Category: Disease

Summary:
Cardiolipin (CL) is an important component of the inner mitochondrial membrane where it constitutes about 20% of the total lipid composition. It is essential for the optimal function of numerous enzymes that are involved in mitochondrial energy metabolism. (Wikipedia) Cardiolipin biosynthesis occurs mainly in the mitochondria, but there also exists an alternative synthesis route for CDP-diacylglycerol that takes place in the endoplasmic reticulum. This second route may supplement this pathway. All membrane-localized enzymes are coloured dark green in the image. First, dihydroxyacetone phosphate (or glycerone phosphate) from glycolysis is used by the cytosolic enzyme glycerol-3-phosphate dehydrogenase [NAD(+)] to synthesize sn-glycerol 3-phosphate. Second, the mitochondrial outer membrane enzyme glycerol-3-phosphate acyltransferase esterifies an acyl-group to the sn-1 position of sn-glycerol 3-phosphate to form 1-acyl-sn-glycerol 3-phosphate (lysophosphatidic acid or LPA). Third, the enzyme 1-acyl-sn-glycerol-3-phosphate acyltransferase converts LPA into phosphatidic acid (PA or 1,2-diacyl-sn-glycerol 3-phosphate) by esterifying an acyl-group to the sn-2 position of the glycerol backbone. PA is then transferred to the inner mitochondrial membrane to continue cardiolipin synthesis. Fourth, magnesium-dependent phosphatidate cytidylyltransferase catalyzes the conversion of PA into CDP-diacylglycerol. Fifth, CDP-diacylglycerol--glycerol-3-phosphate 3-phosphatidyltransferase synthesizes phosphatidylglycerophosphate (PGP). Sixth, phosphatidylglycerophosphatase and protein-tyrosine phosphatase dephosphorylates PGP to form phosphatidylglycerol (PG). Last, cardiolipin synthase catalyzes the synthesis of cardiolipin by transferring a phosphatidyl group from a second CDP-diacylglycerol to PG. It requires a divalent metal cation cofactor. Newly synthesized cardiolipins undergo remodeling, a process carried out by the enzyme tafazzin. A mutated tafazzin gene disrupts this post-synthetic remodeling and causes Barth syndrome (BTHS), an X-linked human disease (PMID: 16973164). BTHS patients seem to lack acyl specificity and consequently, many potential cardiolipin species can exist (PMID: 16226238).

Reactions:
1. NADH + Dihydroxyacetone phosphate + Hydrogen Ion => NAD + Glycerol 3-phosphate; catalysed by Glycerol-3-phosphate dehydrogenase [NAD(+)], cytoplasmic (GPD1)
2. Isododecanoyl-CoA + Glycerol 3-phosphate => Coenzyme A + LPA(i-12:0/0:0); catalysed by Glycerol-3-phosphate acyltransferase 1, mitochondrial (GPAM)
3. LPA(i-12:0/0:0) + Isotetracosanoyl-CoA => Coenzyme A + PA(i-12:0/i-24:0); catalysed by 1-acyl-sn-glycerol-3-phosphate acyltransferase epsilon (AGPAT5)
4. PA(i-12:0/i-24:0) + Cytidine triphosphate => CDP-DG(i-12:0/i-24:0) + Pyrophosphate; catalysed by Phosphatidate cytidylyltransferase 2 (CDS2); EC 2.7.7.41
5. CDP-DG(i-12:0/i-24:0) + Glycerol 3-phosphate => Cytidine monophosphate + PGP(i-12:0/i-24:0); catalysed by CDP-diacylglycerol--glycerol-3-phosphate 3-phosphatidyltransferase, mitochondrial (PGS1); EC 2.7.8.5
6. Water + PGP(i-12:0/i-24:0) => PG(i-12:0/i-24:0) + Phosphate; catalysed by Phosphatidylglycerophosphatase and protein-tyrosine phosphatase 1 (PTPMT1)
7. PG(i-12:0/i-24:0) + CDP-DG(i-13:0/i-21:0) => CL(i-12:0/i-24:0/i-13:0/i-21:0) + Cytidine monophosphate; catalysed by Cardiolipin synthase (CRLS1)

Linked pathways:
Glycolysis via Dihydroxyacetone phosphate

Proteins:
Phosphatidate cytidylyltransferase 2 (CDS2, O95674); Cardiolipin synthase (CRLS1, Q9UJA2); CDP-diacylglycerol--glycerol-3-phosphate 3-phosphatidyltransferase, mitochondrial (PGS1, Q32NB8); Glycerol-3-phosphate acyltransferase 1, mitochondrial (GPAM, Q9HCL2); Glycerol-3-phosphate dehydrogenase [NAD(+)], cytoplasmic (GPD1, P21695); Phosphatidylglycerophosphatase and protein-tyrosine phosphatase 1 (PTPMT1, Q8WUK0); 1-acyl-sn-glycerol-3-phosphate acyltransferase epsilon (AGPAT5, Q9NUQ2)

Metabolites:
CDP-DG(i-12:0/i-24:0); CDP-DG(i-13:0/i-21:0); CL(i-12:0/i-24:0/i-13:0/i-21:0); Coenzyme A; Cytidine monophosphate; Cytidine triphosphate; Dihydroxyacetone phosphate; Glycerol 3-phosphate; Hydrogen Ion; Isododecanoyl-CoA; Isotetracosanoyl-CoA; LPA(i-12:0/0:0); NAD; NADH; PA(i-12:0/i-24:0); PG(i-12:0/i-24:0); PGP(i-12:0/i-24:0); Phosphate; Pyrophosphate; Water

References:
PMID 16678169, PMID 21173190, PMID 22409430, PMID 18238778, PMID 16460752, PMID 24549054, PMID 7772607, PMID 14702039, PMID 17974005